Metabolic pathways - Toxoplasma gondii (part 3 of 4)
KEGG pathway tgo01100
Organism: Toxoplasma gondii (Eukaryotes > Protists > Alveolates > Apicomplexans)
Derived from the reference map by orthology, which does not show that the pathway is active here.

Further reactions:
Pyruvate <=> Oxaloacetate. ATP + Pyruvate + HCO3- <=> ADP + Orthophosphate + Oxaloacetate (R00344, EC 6.4.1.1). Catalysed by pyruvate carboxylase: TGME49_284190 (7896231).
Citrate <=> Acetyl-CoA. ATP + Citrate + CoA <=> ADP + Orthophosphate + Acetyl-CoA + Oxaloacetate (R00352, EC 2.3.3.8). Catalysed by ATP citrate (pro-S)-lyase: TGME49_223840 (7896399).
2-Oxoglutarate <=> L-Glutamate. L-Glutamate + NADP+ + H2O <=> 2-Oxoglutarate + Ammonia + NADPH + H+ (R00248, EC 1.4.1.4). Catalysed by glutamate dehydrogenase (NADP+): TGME49_293180 (7899978).
1-(5'-Phosphoribosyl)-5-amino-4-(N-succinocarboxamide)-imidazole <=> 1-(5'-Phosphoribosyl)-5-amino-4-imidazolecarboxamide. 1-(5'-Phosphoribosyl)-5-amino-4-(N-succinocarboxamide)-imidazole <=> Fumarate + 1-(5'-Phosphoribosyl)-5-amino-4-imidazolecarboxamide (R04559, EC 4.3.2.2). Catalysed by adenylosuccinate lyase: TGME49_263190.
(S)-3-Methyl-2-oxopentanoic acid <=> L-Isoleucine. L-Isoleucine + 2-Oxoglutarate <=> (S)-3-Methyl-2-oxopentanoic acid + L-Glutamate (R02199, EC 2.6.1.42). Catalysed by branched-chain amino acid aminotransferase: TGME49_297850.
D-Glycerate <=> 3-Phospho-D-glycerate. ATP + D-Glycerate <=> ADP + 3-Phospho-D-glycerate (R01514, EC 2.7.1.31). Catalysed by D-glycerate 3-kinase: TGME49_244150 (7898324).
Uridine <=> alpha-D-Ribose 1-phosphate. Uridine + Orthophosphate <=> Uracil + alpha-D-Ribose 1-phosphate (R01876, EC 2.4.2.3). Catalysed by uridine phosphorylase: PNP (7893842), TGME49_310640 (7900273).
FMN <=> FAD. ATP + FMN <=> Diphosphate + FAD (R00161, EC 2.7.7.2). Catalysed by FAD synthetase: TGME49_214280 (7896859).
1-Phosphatidyl-D-myo-inositol <=> (GlcNAc)1 (Ino-P)1. UDP-N-acetyl-D-glucosamine + 1-Phosphatidyl-D-myo-inositol <=> UDP + G00143 (R05916, EC 2.4.1.198). Catalysed by phosphatidylinositol N-acetylglucosaminyltransferase subunit A: TGME49_241860 (7894700); phosphatidylinositol N-acetylglucosaminyltransferase subunit C: TGME49_299040 (7895205).
(GlcNAc)1 (Ino-P)1 <=> (GlcN)1 (Ino-P)1. G00143 + H2O <=> G00144 + Acetate (R05917, EC 3.5.1.89). Catalysed by N-acetylglucosaminylphosphatidylinositol deacetylase: TGME49_258110 (7894747).
(GlcN)1 (Ino-P)1 <=> (GlcN)1 (Ino(acyl)-P)1. G00144 + Palmitoyl-CoA <=> G00145 + CoA (R05918, EC 2.3.-.-). Catalysed by glucosaminylphosphatidylinositol acyltransferase: TGME49_214920 (7900754).
(GlcN)1 (Ino(acyl)-P)1 <=> (GlcN)1 (Ino(acyl)-P)1 (Man)1. Dolichyl phosphate D-mannose + G00145 <=> Dolichyl phosphate + G00146 (R05919, EC 2.4.1.-). Catalysed by GPI mannosyltransferase 1 subunit M: TGME49_310100 (7897306).
(GlcN)1 (Ino(acyl)-P)1 (Man)2 (EtN)1 (P)1 <=> (GlcN)1 (Ino(acyl)-P)1 (Man)3 (EtN)1 (P)1. Dolichyl phosphate D-mannose + G00148 <=> Dolichyl phosphate + G00149 (R05922, EC 2.4.1.-). Catalysed by GPI mannosyltransferase 3: TGME49_321660 (7895137).
(GlcN)1 (Ino(acyl)-P)1 (Man)3 (EtN)1 (P)1 <=> (GlcN)1 (Ino(acyl)-P)1 (Man)3 (EtN)2 (P)2. Phosphatidylethanolamine + G00149 <=> 1,2-Diacyl-sn-glycerol + G13044 (R08107, EC 2.7.-.-). Catalysed by GPI ethanolamine phosphate transferase 3 subunit O: TGME49_224920 (7896102).
2-Methoxy-6-all-trans-polyprenyl-1,4-benzoquinol <=> 5-Methoxy-2-methyl-3-(all-trans-polyprenyl)benzene-1,4-diol. S-Adenosyl-L-methionine + 2-Methoxy-6-all-trans-polyprenyl-1,4-benzoquinol <=> S-Adenosyl-L-homocysteine + 5-Methoxy-2-methyl-3-(all-trans-polyprenyl)benzene-1,4-diol (R09737, EC 2.1.1.201). Catalysed by 2-methoxy-6-polyprenyl-1,4-benzoquinol methylase: TGME49_295690 (7897855).
5-Carboxy-2-pentenoyl-CoA <=> (3S)-3-Hydroxyadipyl-CoA. 5-Carboxy-2-pentenoyl-CoA + H2O <=> (3S)-3-Hydroxyadipyl-CoA (R06942, EC 4.2.1.17). Catalysed by enoyl-CoA hydratase: TGME49_317705.
(3S)-3-Hydroxyadipyl-CoA <=> 3-Oxoadipyl-CoA. (3S)-3-Hydroxyadipyl-CoA + NAD+ <=> 3-Oxoadipyl-CoA + NADH + H+ (R06941, EC 1.1.1.157). Catalysed by 3-hydroxybutyryl-CoA dehydrogenase: TGME49_232090 (7894369).
Deamino-NAD+ <=> NAD+. ATP + Deamino-NAD+ + L-Glutamine + H2O <=> AMP + Diphosphate + NAD+ + L-Glutamate (R00257, EC 6.3.5.1). Catalysed by NAD+ synthase (glutamine-hydrolysing): TGME49_269800 (7895001).
3-Methoxy-4-hydroxy-5-polyprenylbenzoate <=> 2-Polyprenyl-6-methoxyphenol. 3-Methoxy-4-hydroxy-5-polyprenylbenzoate <=> 2-Polyprenyl-6-methoxyphenol + CO2 (R08772, EC 4.1.1.130). Catalysed by 4-hydroxy-3-methoxy-5-polyprenylbenzoate decarboxylase: TGME49_275980 (7893734).
D-Fructose 6-phosphate <=> D-Mannose 6-phosphate. D-Mannose 6-phosphate <=> D-Fructose 6-phosphate (R00772, EC 5.3.1.8). Catalysed by mannose-6-phosphate isomerase: TGME49_260140 (7898821).
D-Glyceraldehyde 3-phosphate + Pyruvate <=> 1-Deoxy-D-xylulose 5-phosphate. Pyruvate + D-Glyceraldehyde 3-phosphate <=> 1-Deoxy-D-xylulose 5-phosphate + CO2 (R05636, EC 2.2.1.7). Catalysed by 1-deoxy-D-xylulose-5-phosphate synthase: TGME49_208820 (7896579).
1-Deoxy-D-xylulose 5-phosphate <=> 2-C-Methyl-D-erythritol 4-phosphate. 2-C-Methyl-D-erythritol 4-phosphate + NADP+ <=> 1-Deoxy-D-xylulose 5-phosphate + NADPH + H+ (R05688, EC 1.1.1.267). Catalysed by 1-deoxy-D-xylulose-5-phosphate reductoisomerase: TGME49_214850 (7900747).
2-C-Methyl-D-erythritol 2,4-cyclodiphosphate <=> 1-Hydroxy-2-methyl-2-butenyl 4-diphosphate. 2-C-Methyl-D-erythritol 2,4-cyclodiphosphate + 2 Reduced ferredoxin <=> 1-Hydroxy-2-methyl-2-butenyl 4-diphosphate + H2O + 2 Oxidized ferredoxin (R08689, EC 1.17.7.1). Catalysed by (E)-4-hydroxy-3-methylbut-2-enyl-diphosphate synthase: TGME49_262430 (7899614).
2-C-Methyl-D-erythritol 2,4-cyclodiphosphate <=> 1-Hydroxy-2-methyl-2-butenyl 4-diphosphate. 1-Hydroxy-2-methyl-2-butenyl 4-diphosphate + H2O + Oxidized flavodoxin <=> 2-C-Methyl-D-erythritol 2,4-cyclodiphosphate + Reduced flavodoxin (R10859, EC 1.17.7.3). Catalysed by (E)-4-hydroxy-3-methylbut-2-enyl-diphosphate synthase: TGME49_262430.
Oxaloacetate <=> L-Aspartate. L-Aspartate + 2-Oxoglutarate <=> Oxaloacetate + L-Glutamate (R00355, EC 2.6.1.1). Catalysed by aspartate aminotransferase, cytoplasmic: TGME49_248600 (7895974).
Pyruvate <=> L-Alanine. L-Alanine + 2-Oxoglutarate <=> Pyruvate + L-Glutamate (R00258, EC 2.6.1.2). Catalysed by alanine transaminase: TGME49_264030 (7894795).
Phosphoenolpyruvate + D-Erythrose 4-phosphate <=> 2-Dehydro-3-deoxy-D-arabino-heptonate 7-phosphate. Phosphoenolpyruvate + D-Erythrose 4-phosphate + H2O <=> 2-Dehydro-3-deoxy-D-arabino-heptonate 7-phosphate + Orthophosphate (R01826, EC 2.5.1.54). Catalysed by 3-deoxy-7-phosphoheptulonate synthase: TGME49_221260 (7895241).
5-O-(1-Carboxyvinyl)-3-phosphoshikimate <=> Chorismate. 5-O-(1-Carboxyvinyl)-3-phosphoshikimate <=> Chorismate + Orthophosphate (R01714, EC 4.2.3.5). Catalysed by chorismate synthase: TGME49_201380 (7894170).
Acetate <=> Acetyl-CoA. ATP + Acetate + CoA <=> AMP + Diphosphate + Acetyl-CoA (R00235, EC 6.2.1.1). Catalysed by acetyl-CoA synthetase: TGME49_266640 (7893775).
2-Oxo-3-hydroxy-4-phosphobutanoate <=> O-Phospho-4-hydroxy-L-threonine. O-Phospho-4-hydroxy-L-threonine + 2-Oxoglutarate <=> 2-Oxo-3-hydroxy-4-phosphobutanoate + L-Glutamate (R05085, EC 2.6.1.52). Catalysed by phosphoserine aminotransferase: TGME49_218780 (7893537).
AMP <=> IMP. AMP + H2O <=> IMP + Ammonia (R00181, EC 3.5.4.6). Catalysed by AMP deaminase: TGME49_234280 (7900163).
IMP <=> Inosine. IMP + H2O <=> Inosine + Orthophosphate (R01126, EC 3.1.3.5, 3.1.3.99, 3.1.3.-). Catalysed by 5'-nucleotidase: TGME49_239620 (7898336), TGME49_216810 (7898505); IMP and pyridine-specific 5'-nucleotidase: TGME49_222710 (7895673).
AMP <=> Adenosine. AMP + H2O <=> Adenosine + Orthophosphate (R00183, EC 3.1.3.5). Catalysed by 5'-nucleotidase: TGME49_239620, TGME49_216810.
Adenosine <=> Inosine. Adenosine + H2O <=> Inosine + Ammonia (R01560, EC 3.5.4.4). Catalysed by adenosine deaminase: TGME49_215480 (7897046).
L-Glutamine <=> Carbamoyl phosphate. 2 ATP + L-Glutamine + HCO3- + H2O <=> 2 ADP + Orthophosphate + L-Glutamate + Carbamoyl phosphate (R00575, EC 6.3.5.5). Catalysed by carbamoyl-phosphate synthase: TGME49_215260 (7900786).
N-Carbamoyl-L-aspartate <=> (S)-Dihydroorotate. (S)-Dihydroorotate + H2O <=> N-Carbamoyl-L-aspartate (R01993, EC 3.5.2.3). Catalysed by dihydroorotase: TGME49_293610 (7900021).
(S)-Dihydroorotate <=> Orotate. (S)-Dihydroorotate + Quinone <=> Orotate + Hydroquinone (R01868, EC 1.3.5.2). Catalysed by dihydroorotate dehydrogenase: TGME49_210790 (7901500).
[Protein]-L-serine + UDP-N-acetyl-D-galactosamine <=> Tn antigen. UDP-N-acetyl-D-galactosamine + [Protein]-L-serine <=> UDP + Tn antigen (R05907, EC 2.4.1.41). Catalysed by polypeptide N-acetylgalactosaminyltransferase: TGME49_259530 (7894806), TGME49_258770 (7894858), TGME49_256080 (7895475), TGME49_318730 (7901231), TGME49_278518 (7901508).
6-Pyruvoyltetrahydropterin <=> Tetrahydrobiopterin. Tetrahydrobiopterin + 2 NADP+ <=> 6-Pyruvoyltetrahydropterin + 2 NADPH + 2 H+ (R08208, EC 1.1.1.153). Catalysed by sepiapterin reductase: TGME49_231920 (7899815).
L-Tyrosine <=> 3-(4-Hydroxyphenyl)pyruvate. L-Tyrosine + 2-Oxoglutarate <=> 3-(4-Hydroxyphenyl)pyruvate + L-Glutamate (R00734, EC 2.6.1.1). Catalysed by aspartate aminotransferase, cytoplasmic: TGME49_248600.
(8S)-3',8-Cyclo-7,8-dihydroguanosine 5'-triphosphate <=> Precursor Z. (8S)-3',8-Cyclo-7,8-dihydroguanosine 5'-triphosphate + H2O <=> Precursor Z + Diphosphate (R11372, EC 4.6.1.17). Catalysed by cyclic pyranopterin monophosphate synthase: TGME49_240930 (7898350).
Molybdopterin <=> Adenylated molybdopterin. ATP + Molybdopterin <=> Diphosphate + Adenylated molybdopterin (R09726, EC 2.7.7.75). Catalysed by gephyrin: TGME49_293480 (7900008).
Adenylated molybdopterin <=> Molybdoenzyme molybdenum cofactor. Adenylated molybdopterin + Molybdate <=> Molybdoenzyme molybdenum cofactor + AMP + H2O (R09735, EC 2.10.1.1). Catalysed by gephyrin: TGME49_293480.
L-Glutamate + L-Cysteine <=> gamma-L-Glutamyl-L-cysteine. ATP + L-Glutamate + L-Cysteine <=> ADP + Orthophosphate + gamma-L-Glutamyl-L-cysteine (R00894, EC 6.3.2.2). Catalysed by glutamate---cysteine ligase catalytic subunit: TGME49_232590 (7898887).
N-Acetyl-alpha-D-galactosamine 1-phosphate <=> UDP-N-acetyl-D-galactosamine. UTP + N-Acetyl-alpha-D-galactosamine 1-phosphate <=> Diphosphate + UDP-N-acetyl-D-galactosamine (R10183, EC 2.7.7.83). Catalysed by UDP-N-acetylglucosamine/UDP-N-acetylgalactosamine diphosphorylase: TGME49_264780.
Testosterone <=> Dihydrotestosterone. Dihydrotestosterone + NADP+ <=> Testosterone + NADPH + H+ (R02497, EC 1.3.1.22). Catalysed by 3-oxo-5-alpha-steroid 4-dehydrogenase 3 / polyprenol reductase: TGME49_272180 (7895350).
1D-myo-Inositol 3-phosphate <=> myo-Inositol. 1D-myo-Inositol 3-phosphate + H2O <=> myo-Inositol + Orthophosphate (R01187, EC 3.1.3.25). Catalysed by myo-inositol-1(or 4)-monophosphatase: TGME49_222970 (7895689).
L-Glutamyl 5-phosphate <=> L-Glutamate 5-semialdehyde. L-Glutamate 5-semialdehyde + Orthophosphate + NADP+ <=> L-Glutamyl 5-phosphate + NADPH + H+ (R03313, EC 1.2.1.41). Catalysed by glutamate-5-semialdehyde dehydrogenase: TGME49_270550 (7897273).
UDP-alpha-D-galactose <=> UDP-glucose. UDP-glucose <=> UDP-alpha-D-galactose (R00291, EC 5.1.3.2). Catalysed by UDP-glucose 4-epimerase: TGME49_225880 (7897418).
GMP <=> Guanosine. GMP + H2O <=> Guanosine + Orthophosphate (R01227, EC 3.1.3.5). Catalysed by 5'-nucleotidase: TGME49_239620, TGME49_216810.
Geranyl diphosphate <=> Dimethylallyl diphosphate + Isopentenyl diphosphate. Dimethylallyl diphosphate + Isopentenyl diphosphate <=> Diphosphate + Geranyl diphosphate (R01658, EC 2.5.1.1). Catalysed by farnesyl diphosphate synthase: TGME49_224490 (7897661).
trans,trans-Farnesyl diphosphate <=> Geranyl diphosphate + Isopentenyl diphosphate. Geranyl diphosphate + Isopentenyl diphosphate <=> Diphosphate + trans,trans-Farnesyl diphosphate (R02003, EC 2.5.1.10). Catalysed by farnesyl diphosphate synthase: TGME49_224490.
3-Phosphonooxypyruvate <=> O-Phospho-L-serine. O-Phospho-L-serine + 2-Oxoglutarate <=> 3-Phosphonooxypyruvate + L-Glutamate (R04173, EC 2.6.1.52). Catalysed by phosphoserine aminotransferase: TGME49_218780.
Phenylpyruvate <=> L-Phenylalanine. L-Phenylalanine + 2-Oxoglutarate <=> Phenylpyruvate + L-Glutamate (R00694, EC 2.6.1.1). Catalysed by aspartate aminotransferase, cytoplasmic: TGME49_248600.
L-Glutamate 5-semialdehyde <=> L-Glutamate. L-Glutamate 5-semialdehyde + NADP+ + H2O <=> L-Glutamate + NADPH + H+ (R13148, EC 1.2.1.88). Catalysed by 1-pyrroline-5-carboxylate dehydrogenase: TGME49_288450 (7896560).
D-Glucuronate 1-phosphate <=> UDP-glucuronate. UTP + D-Glucuronate 1-phosphate <=> Diphosphate + UDP-glucuronate (R01381, EC 2.7.7.64). Catalysed by UDP-sugar pyrophosphorylase: TGME49_218200.
O-Acetyl-L-serine + Hydrogen sulfide <=> L-Cysteine. O-Acetyl-L-serine + Hydrogen sulfide <=> L-Cysteine + Acetate (R00897, EC 2.5.1.47). Catalysed by cysteine synthase: TGME49_278910 (7901547).
beta-L-Arabinose 1-phosphate <=> UDP-L-arabinose. UTP + beta-L-Arabinose 1-phosphate <=> Diphosphate + UDP-L-arabinose (R03077, EC 2.7.7.64). Catalysed by UDP-sugar pyrophosphorylase: TGME49_218200.
Hexadecanoic acid <=> Palmitoyl-CoA. ATP + Hexadecanoic acid + CoA <=> AMP + Palmitoyl-CoA + Diphosphate (R01280, EC 6.2.1.3). Catalysed by long-chain-fatty-acid---CoA ligase: TGME49_310080 (7895601), TGME49_310150 (7896043), TGME49_247760 (7897916), TGME49_243800 (7898286); long-chain-fatty-acid---CoA ligase: TGME49_297220 (7898987).
Ubiquinone + Succinate <=> Ubiquinol + Fumarate (R13223, EC 1.3.5.1). Catalysed by succinate dehydrogenase (ubiquinone) flavoprotein subunit: TGME49_215590; succinate dehydrogenase (ubiquinone) iron-sulfur subunit: TGME49_215280.
D-Ribose 5-phosphate <=> 5-Phospho-alpha-D-ribose 1-diphosphate. ATP + D-Ribose 5-phosphate <=> AMP + 5-Phospho-alpha-D-ribose 1-diphosphate (R01049, EC 2.7.6.1). Catalysed by ribose-phosphate pyrophosphokinase: TGME49_284580 (7896952), TGME49_220100 (7897882).
(Glc)3 (GlcNAc)2 (Man)9 (PP-Dol)1 + Protein asparagine <=> Dolichyl diphosphate + (Glc)3 (GlcNAc)2 (Man)9 (Asn)1. Protein asparagine + G00008 <=> Dolichyl diphosphate + G00009 (R05976, EC 2.4.99.18). Catalysed by dolichyl-diphosphooligosaccharide---protein glycosyltransferase: TGME49_231430 (7899836); dolichyl-diphosphooligosaccharide---protein glycosyltransferase subunit 1 (ribophorin I): TGME49_202572 (7897469); dolichyl-diphosphooligosaccharide---protein glycosyltransferase subunit DAD1/OST2: TGME49_305870 (29769699); dolichyl-diphosphooligosaccharide---protein glycosyltransferase subunit DDOST/WBP1: TGME49_203970 (7894523).
D-Ribose 5-phosphate + D-Glyceraldehyde 3-phosphate + L-Glutamine <=> Pyridoxal phosphate. D-Ribose 5-phosphate + D-Glyceraldehyde 3-phosphate + L-Glutamine <=> Pyridoxal phosphate + L-Glutamate + 3 H2O + Orthophosphate (R10089, EC 4.3.3.6). Catalysed by pyridoxal 5'-phosphate synthase pdxS subunit: TGME49_237140 (7899150); pyridoxal 5'-phosphate synthase pdxT subunit: TGME49_281490 (7898586).
2-Oxoadipate <=> Glutaryl-CoA. 2-Oxoadipate + CoA + NAD+ <=> Glutaryl-CoA + CO2 + NADH + H+ (R01933, EC 1.2.1.-). Catalysed by dihydrolipoyl dehydrogenase: PDHE3II, PDHE3I; 2-oxoglutarate dehydrogenase E2 component (dihydrolipoamide succinyltransferase): TGME49_219550.
Malonyl-[acyl-carrier protein] + Hexadecanoyl-[acp] <=> 3-Oxostearoyl-[acp]. Hexadecanoyl-[acp] + Malonyl-[acyl-carrier protein] <=> 3-Oxostearoyl-[acp] + Acyl-carrier protein + CO2 (R07762, EC 2.3.1.179, 2.3.1.199). Catalysed by 3-oxoacyl-[acyl-carrier-protein] synthase II: TGME49_293590; elongation of very long chain fatty acids protein 6: TGME49_205350 (7897506).
3-Oxostearoyl-[acp] <=> (3R)-3-Hydroxyoctadecanoyl-[acyl-carrier protein]. 3-Oxostearoyl-[acp] + NADPH + H+ <=> (3R)-3-Hydroxyoctadecanoyl-[acyl-carrier protein] + NADP+ (R07763, EC 1.1.1.100). Catalysed by 3-oxoacyl-[acyl-carrier protein] reductase: TGME49_217740.
(3R)-3-Hydroxyoctadecanoyl-[acyl-carrier protein] <=> (2E)-Octadecenoyl-[acp]. (3R)-3-Hydroxyoctadecanoyl-[acyl-carrier protein] <=> (2E)-Octadecenoyl-[acp] + H2O (R07764, EC 2.3.1.-, 4.2.1.-). Catalysed by 3-hydroxyacyl-[acyl-carrier-protein] dehydratase: TGME49_321570.
(2E)-Octadecenoyl-[acp] <=> Octadecanoyl-[acyl-carrier protein]. (2E)-Octadecenoyl-[acp] + NADH + H+ <=> Octadecanoyl-[acyl-carrier protein] + NAD+ (R07765, EC 1.3.1.9). Catalysed by enoyl-[acyl-carrier protein] reductase I: ENR.
Palmitoyl-CoA + Retinol <=> CoA + Retinyl palmitate (R02367, EC 2.3.1.76). Catalysed by diacylglycerol O-acyltransferase 1: TGME49_232730.
Retinol <=> Retinal. Retinol + NAD+ <=> Retinal + NADH + H+ (R02124, EC 1.1.1.1). Catalysed by S-(hydroxymethyl)glutathione dehydrogenase / alcohol dehydrogenase: TGME49_311780 (7900303).
Links Retinol and Retinyl ester. Acyl-CoA + Retinol <=> CoA + Retinyl ester (R02366, EC 2.3.1.76). Catalysed by diacylglycerol O-acyltransferase 1: TGME49_232730.
11-cis-Retinol <=> 11-cis-Retinyl palmitate. Palmitoyl-CoA + 11-cis-Retinol <=> CoA + 11-cis-Retinyl palmitate (R08381, EC 2.3.1.76). Catalysed by diacylglycerol O-acyltransferase 1: TGME49_232730.
CoA <=> Acyl-carrier protein. CoA + Apo-[acyl-carrier protein] <=> Adenosine 3',5'-bisphosphate + Acyl-carrier protein (R01625, EC 2.7.8.-). Catalysed by 4'-phosphopantetheinyl transferase: TGME49_214440 (7896874).
Malonyl-CoA <=> Very-long-chain 3-oxoacyl-CoA. Very-long-chain acyl-CoA + Malonyl-CoA <=> Very-long-chain 3-oxoacyl-CoA + CO2 + CoA (R10825, EC 2.3.1.199). Catalysed by elongation of very long chain fatty acids protein 6: TGME49_205350; elongation of very long chain fatty acids protein 4: TGME49_242380 (7894948).
Acetoacetyl-CoA <=> (S)-3-Hydroxybutanoyl-CoA. (S)-3-Hydroxybutanoyl-CoA + NADP+ <=> Acetoacetyl-CoA + NADPH + H+ (R01976, EC 1.1.1.157). Catalysed by 3-hydroxybutyryl-CoA dehydrogenase: TGME49_232090.
Carnosine <=> beta-Alanyl-N(pi)-methyl-L-histidine. S-Adenosyl-L-methionine + Carnosine <=> S-Adenosyl-L-homocysteine + beta-Alanyl-N(pi)-methyl-L-histidine (R02144, EC 2.1.1.22). Catalysed by carnosine N-methyltransferase: TGME49_301000 (7896764), TGME49_241150 (7898363).
Propanoyl-CoA <=> 2-Methylacetoacetyl-CoA. Propanoyl-CoA + Acetyl-CoA <=> CoA + 2-Methylacetoacetyl-CoA (R00927, EC 2.3.1.16). Catalysed by acetyl-CoA acyltransferase 1: TGME49_273740.
Propanoyl-CoA <=> Enzyme N6-(S-propyldihydrolipoyl)lysine. Propanoyl-CoA + Enzyme N6-(dihydrolipoyl)lysine <=> CoA + Enzyme N6-(S-propyldihydrolipoyl)lysine (R10998, EC 2.3.1.168). Catalysed by 2-oxoisovalerate dehydrogenase E2 component (dihydrolipoyl transacylase): TGME49_319920.
L-Glutamate <=> L-Glutamine. L-Glutamine + H2O <=> L-Glutamate + Ammonia (R00256, EC 6.3.5.5). Catalysed by carbamoyl-phosphate synthase: TGME49_215260.
2-Oxoglutaramate <=> 2-Oxoglutarate. 2-Oxoglutaramate + H2O <=> 2-Oxoglutarate + Ammonia (R00269, EC 3.5.1.3). Catalysed by omega-amidase: TGME49_265860 (7893755).
L-Glutamate <=> (S)-1-Pyrroline-5-carboxylate. (S)-1-Pyrroline-5-carboxylate + NAD+ + 2 H2O <=> L-Glutamate + NADH + H+ (R00707, EC 1.2.1.88). Catalysed by 1-pyrroline-5-carboxylate dehydrogenase: TGME49_288450.
2-Oxoglutarate <=> L-Glutamate. L-Glutamate + NAD+ + H2O <=> 2-Oxoglutarate + Ammonia + NADH + H+ (R00243, EC 1.4.1.2). Catalysed by glutamate dehydrogenase: TGME49_249390 (7899269).
(4R)-4-Hydroxy-2-oxoglutarate <=> L-erythro-4-Hydroxyglutamate. L-erythro-4-Hydroxyglutamate + 2-Oxoglutarate <=> (4R)-4-Hydroxy-2-oxoglutarate + L-Glutamate (R05052, EC 2.6.1.1). Catalysed by aspartate aminotransferase, cytoplasmic: TGME49_248600.
L-erythro-4-Hydroxyglutamate <=> L-1-Pyrroline-3-hydroxy-5-carboxylate. L-1-Pyrroline-3-hydroxy-5-carboxylate + NAD+ + 2 H2O <=> L-erythro-4-Hydroxyglutamate + NADH + H+ (R04444, EC 1.2.1.88). Catalysed by 1-pyrroline-5-carboxylate dehydrogenase: TGME49_288450.
L-erythro-4-Hydroxyglutamate <=> L-1-Pyrroline-3-hydroxy-5-carboxylate. L-1-Pyrroline-3-hydroxy-5-carboxylate + NADP+ + 2 H2O <=> L-erythro-4-Hydroxyglutamate + NADPH + H+ (R04445, EC 1.2.1.88). Catalysed by 1-pyrroline-5-carboxylate dehydrogenase: TGME49_288450.
L-erythro-4-Hydroxyglutamate <=> L-4-Hydroxyglutamate semialdehyde. L-erythro-4-Hydroxyglutamate + NADH + H+ <=> L-4-Hydroxyglutamate semialdehyde + NAD+ + H2O (R05051, EC 1.2.1.88). Catalysed by 1-pyrroline-5-carboxylate dehydrogenase: TGME49_288450.
Acetate <=> Acetyl adenylate. ATP + Acetate <=> Diphosphate + Acetyl adenylate (R00316, EC 6.2.1.1). Catalysed by acetyl-CoA synthetase: TGME49_266640.
Acetyl adenylate <=> Acetyl-CoA. Acetyl adenylate + CoA <=> AMP + Acetyl-CoA (R00236, EC 6.2.1.1). Catalysed by acetyl-CoA synthetase: TGME49_266640.
Acetyl phosphate <=> Acetate. Acetyl phosphate + H2O <=> Acetate + Orthophosphate (R00317, EC 3.6.1.7). Catalysed by acylphosphatase: TGME49_258940 (7896668).
Pyruvate <=> Acetyl-CoA. Pyruvate + CoA + NAD+ <=> Acetyl-CoA + CO2 + NADH + H+ (R00209, EC 1.2.1.104). Catalysed by pyruvate dehydrogenase E1 component subunit alpha: PDHE1A (7893980); pyruvate dehydrogenase E1 component subunit beta: PDHE1B (7895049); dihydrolipoyl dehydrogenase: PDHE3II, PDHE3I; pyruvate dehydrogenase E2 component (dihydrolipoyllysine-residue acetyltransferase): PDHE2 (7894015).
L-Cysteate <=> 3-Sulfopyruvate. L-Cysteate + 2-Oxoglutarate <=> 3-Sulfopyruvate + L-Glutamate (R02433, EC 2.6.1.1). Catalysed by aspartate aminotransferase, cytoplasmic: TGME49_248600.
Pyruvate <=> Mercaptopyruvate. Mercaptopyruvate + Thioredoxin <=> Hydrogen sulfide + Pyruvate + Thioredoxin disulfide (R03105, EC 2.8.1.2). Catalysed by thiosulfate/3-mercaptopyruvate sulfurtransferase: TGME49_305910 (7901314).
Mercaptopyruvate <=> L-Cysteine. L-Cysteine + 2-Oxoglutarate <=> Mercaptopyruvate + L-Glutamate (R00895, EC 2.6.1.3). Catalysed by cysteine transaminase: TGME49_255910 (7894859), TGME49_260870 (7899575).
3-Sulfinylpyruvate <=> 3-Sulfino-L-alanine. 3-Sulfino-L-alanine + 2-Oxoglutarate <=> 3-Sulfinylpyruvate + L-Glutamate (R02619, EC 2.6.1.1). Catalysed by aspartate aminotransferase, cytoplasmic: TGME49_248600.
3-Sulfino-L-alanine <=> L-Cysteine. L-Cysteine + Oxygen <=> 3-Sulfino-L-alanine (R00893, EC 1.13.11.20). Catalysed by cysteine dioxygenase: TGME49_244406 (29769208).
L-Cysteine + [Enzyme]-cysteine <=> [Enzyme]-S-sulfanylcysteine. [Enzyme]-cysteine + L-Cysteine <=> [Enzyme]-S-sulfanylcysteine + L-Alanine (R07460, EC 2.8.1.7). Catalysed by cysteine desulfurase: TGME49_300120 (7895168), TGME49_211090 (7900973).
Mercaptopyruvate <=> L-Cysteine. L-Cysteine + 2-Oxoglutarate <=> Mercaptopyruvate + Glutamate (R00896, EC 2.6.1.1). Catalysed by aspartate aminotransferase, cytoplasmic: TGME49_248600.
Phosphoenolpyruvate <=> Pyruvate. Nucleoside triphosphate + Pyruvate <=> NDP + Phosphoenolpyruvate (R02320, EC 2.7.1.40). Catalysed by pyruvate kinase: PYKII, PYKI.
2-Oxoglutarate <=> Succinyl-CoA. 2-Oxoglutarate + CoA + NAD+ <=> Succinyl-CoA + CO2 + NADH + H+ (R08549, EC 1.2.1.105). Catalysed by 2-oxoglutarate dehydrogenase E1 component: TGME49_244200; dihydrolipoyl dehydrogenase: PDHE3II, PDHE3I; 2-oxoglutarate dehydrogenase E2 component (dihydrolipoamide succinyltransferase): TGME49_219550.
2-Methylpropanoyl-CoA <=> 2-Methylprop-2-enoyl-CoA. 2-Methylpropanoyl-CoA + Acceptor <=> 2-Methylprop-2-enoyl-CoA + Reduced acceptor (R02661, EC 1.3.8.5). Catalysed by short-chain 2-methylacyl-CoA dehydrogenase: TGME49_266270.
2-Methylprop-2-enoyl-CoA <=> (S)-3-Hydroxyisobutyryl-CoA. 2-Methylprop-2-enoyl-CoA + H2O <=> (S)-3-Hydroxyisobutyryl-CoA (R04224, EC 4.2.1.17). Catalysed by enoyl-CoA hydratase: TGME49_317705.
(S)-3-Hydroxyisobutyryl-CoA <=> (S)-3-Hydroxyisobutyrate. (S)-3-Hydroxyisobutyryl-CoA + H2O <=> CoA + (S)-3-Hydroxyisobutyrate (R05064, EC 3.1.2.4). Catalysed by 3-hydroxyisobutyryl-CoA hydrolase: TGME49_224090.
(S)-3-Hydroxyisobutyrate <=> (S)-Methylmalonate semialdehyde. (S)-3-Hydroxyisobutyrate + NAD+ <=> (S)-Methylmalonate semialdehyde + NADH + H+ (R05066, EC 1.1.1.31). Catalysed by 3-hydroxyisobutyrate dehydrogenase: TGME49_263430 (7899567).
(S)-Methylmalonate semialdehyde <=> Propanoyl-CoA. (S)-Methylmalonate semialdehyde + CoA + NAD+ <=> Propanoyl-CoA + CO2 + NADH + H+ (R00935, EC 1.2.1.27). Catalysed by malonate-semialdehyde dehydrogenase (acetylating) / methylmalonate-semialdehyde dehydrogenase: TGME49_311370.
2-Methylpropanoyl-CoA <=> [Dihydrolipoyllysine-residue (2-methylpropanoyl)transferase] S-(2-methylpropanoyl)dihydrolipoyllysine. 2-Methylpropanoyl-CoA + Enzyme N6-(dihydrolipoyl)lysine <=> CoA + [Dihydrolipoyllysine-residue (2-methylpropanoyl)transferase] S-(2-methylpropanoyl)dihydrolipoyllysine (R02662, EC 2.3.1.168). Catalysed by 2-oxoisovalerate dehydrogenase E2 component (dihydrolipoyl transacylase): TGME49_319920.
Phenylpyruvate <=> 2-Hydroxy-3-phenylpropenoate (R01378, EC 5.3.2.1). Catalysed by phenylpyruvate tautomerase: TGME49_290040 (7897793).
L-Phenylalanine <=> L-Tyrosine. Tetrahydrobiopterin + L-Phenylalanine + Oxygen <=> Dihydrobiopterin + L-Tyrosine + H2O (R01795, EC 1.14.16.1). Catalysed by phenylalanine-4-hydroxylase: AAH2 (7893605).
3-(4-Hydroxyphenyl)pyruvate <=> 2-Hydroxy-3-(4-hydroxyphenyl)propenoate (R03342, EC 5.3.2.1). Catalysed by phenylpyruvate tautomerase: TGME49_290040.
4-Coumaryl alcohol <=> p-Hydroxyphenyl lignin (R04007, EC 1.11.1.7). Catalysed by peroxiredoxin 6: TGME49_309210 (7900306).
Coniferyl alcohol <=> Guaiacyl lignin (R02596, EC 1.11.1.7). Catalysed by peroxiredoxin 6: TGME49_309210.
Sinapyl alcohol <=> Syringyl lignin (R03919, EC 1.11.1.7). Catalysed by peroxiredoxin 6: TGME49_309210.
D-Fructose 6-phosphate <=> D-Fructose 1,6-bisphosphate. Diphosphate + D-Fructose 6-phosphate <=> Orthophosphate + D-Fructose 1,6-bisphosphate (R00764, EC 2.7.1.90). Catalysed by diphosphate-dependent phosphofructokinase: PFKII (7897603).
GMP <=> GDP. GDP + H2O <=> GMP + Orthophosphate (R00328, EC 3.6.1.6). Catalysed by soluble calcium-activated nucleotidase 1: TGME49_310810 (7900301).
GDP <=> GTP. GTP + Pyruvate <=> GDP + Phosphoenolpyruvate (R00430, EC 2.7.1.40). Catalysed by pyruvate kinase: PYKII, PYKI.
Guanine <=> GMP. GMP + Diphosphate <=> Guanine + 5-Phospho-alpha-D-ribose 1-diphosphate (R01229, EC 2.4.2.8). Catalysed by hypoxanthine phosphoribosyltransferase: HXGPRT (7895869).
Xanthine <=> Xanthosine 5'-phosphate. Xanthosine 5'-phosphate + Diphosphate <=> Xanthine + 5-Phospho-alpha-D-ribose 1-diphosphate (R02142, EC 2.4.2.8). Catalysed by hypoxanthine phosphoribosyltransferase: HXGPRT.
Xanthosine 5'-phosphate <=> Xanthosine. Xanthosine 5'-phosphate + H2O <=> Xanthosine + Orthophosphate (R02719, EC 3.1.3.5). Catalysed by 5'-nucleotidase: TGME49_239620, TGME49_216810.
dGTP <=> dGMP. dGTP + H2O <=> dGMP + Diphosphate (R01855, EC 3.6.1.-). Catalysed by XTP/dITP diphosphohydrolase: TGME49_202300 (7894446).
Deoxyguanosine <=> dGMP. dGMP + H2O <=> Deoxyguanosine + Orthophosphate (R01968, EC 3.1.3.5, 3.1.3.89). Catalysed by 5'-nucleotidase: TGME49_239620, TGME49_216810; 5'-deoxynucleotidase: TGME49_309290 (7900290).
Dihydrofolate <=> Folate. Dihydrofolate + NAD+ <=> Folate + NADH + H+ (R02235, EC 1.5.1.3). Catalysed by dihydrofolate reductase / thymidylate synthase: TGME49_249180.
Folate <=> Tetrahydrofolate. Tetrahydrofolate + 2 NAD+ <=> Folate + 2 NADH + 2 H+ (R00937, EC 1.5.1.3). Catalysed by dihydrofolate reductase / thymidylate synthase: TGME49_249180.
Folate <=> Tetrahydrofolate. Tetrahydrofolate + 2 NADP+ <=> Folate + 2 NADPH + 2 H+ (R00940, EC 1.5.1.3). Catalysed by dihydrofolate reductase / thymidylate synthase: TGME49_249180.
Dihydrofolate <=> Folate. Dihydrofolate + NADP+ <=> Folate + NADPH + H+ (R02236, EC 1.5.1.3). Catalysed by dihydrofolate reductase / thymidylate synthase: TGME49_249180.
Thiosulfate <=> Sulfite. Thiosulfate + Cyanide ion <=> Sulfite + Thiocyanate (R01931, EC 2.8.1.1). Catalysed by thiosulfate/3-mercaptopyruvate sulfurtransferase: TGME49_305910.
AMP <=> Adenosine. ATP + Adenosine <=> ADP + AMP (R00185, EC 2.7.1.20). Catalysed by adenosine kinase: TGME49_250880 (7897988).
P1,P4-Bis(5'-adenosyl)tetraphosphate <=> ATP. P1,P4-Bis(5'-adenosyl)tetraphosphate + H2O <=> ATP + AMP (R00184, EC 3.6.1.17). Catalysed by bis(5'-nucleosidyl)-tetraphosphatase: TGME49_214780 (7900740).
3',5'-Cyclic AMP <=> AMP. 3',5'-Cyclic AMP + H2O <=> AMP (R00191, EC 3.1.4.53). Catalysed by cAMP-specific phosphodiesterase 4: TGME49_224840 (7897638), TGME49_258508 (7899062), TGME49_233065 (7899325), TGME49_280410 (7899746), TGME49_229405 (7900635).
dATP <=> dADP. dATP + Pyruvate <=> dADP + Phosphoenolpyruvate (R01138, EC 2.7.1.40). Catalysed by pyruvate kinase: PYKII, PYKI.
dADP <=> dAMP. ATP + dAMP <=> ADP + dADP (R01547, EC 2.7.4.3). Catalysed by adenylate kinase: TGME49_307603, TGME49_288320, TGME49_258640, TGME49_224900, TGME49_281970, TGME49_230460; adenylate kinase: TGME49_233400; adenylate/nucleoside-diphosphate kinase: TGME49_319308.
dAMP <=> Deoxyadenosine. dAMP + H2O <=> Deoxyadenosine + Orthophosphate (R02088, EC 3.1.3.5, 3.1.3.89). Catalysed by 5'-nucleotidase: TGME49_239620, TGME49_216810; 5'-deoxynucleotidase: TGME49_309290.
Deoxyadenosine <=> Deoxyinosine. Deoxyadenosine + H2O <=> Deoxyinosine + Ammonia (R02556, EC 3.5.4.4). Catalysed by adenosine deaminase: TGME49_215480.
Sulfite <=> Sulfate. Sulfite + Oxygen + H2O <=> Sulfate + Hydrogen peroxide (R00533, EC 1.8.3.1). Catalysed by sulfite oxidase: TGME49_295720 (7897858).
IMP <=> Hypoxanthine. IMP + Diphosphate <=> Hypoxanthine + 5-Phospho-alpha-D-ribose 1-diphosphate (R01132, EC 2.4.2.8). Catalysed by hypoxanthine phosphoribosyltransferase: HXGPRT.
Dimethylallyl diphosphate <=> tRNA containing 6-isopentenyladenosine. Dimethylallyl diphosphate + tRNA adenine <=> Diphosphate + tRNA containing 6-isopentenyladenosine (R01122, EC 2.5.1.75). Catalysed by tRNA dimethylallyltransferase: TGME49_312520 (7900479).
3-Methyl-2-oxobutanoic acid <=> [Dihydrolipoyllysine-residue (2-methylpropanoyl)transferase] S-(2-methylpropanoyl)dihydrolipoyllysine. 3-Methyl-2-oxobutanoic acid + Enzyme N6-(lipoyl)lysine <=> [Dihydrolipoyllysine-residue (2-methylpropanoyl)transferase] S-(2-methylpropanoyl)dihydrolipoyllysine + CO2 (R01701, EC 1.2.4.4). Catalysed by 2-oxoisovalerate dehydrogenase E1 component subunit alpha: TGME49_239490, TGME49_292100; 2-oxoisovalerate dehydrogenase E1 component subunit beta: TGME49_314400.
2-Oxobutanoate <=> 2-(alpha-Hydroxypropyl)thiamine diphosphate. 2-Oxobutanoate + Thiamin diphosphate <=> 2-(alpha-Hydroxypropyl)thiamine diphosphate + CO2 (R10996, EC 1.2.4.4). Catalysed by 2-oxoisovalerate dehydrogenase E1 component subunit alpha: TGME49_239490, TGME49_292100; 2-oxoisovalerate dehydrogenase E1 component subunit beta: TGME49_314400.
2-(alpha-Hydroxypropyl)thiamine diphosphate <=> Enzyme N6-(S-propyldihydrolipoyl)lysine. 2-(alpha-Hydroxypropyl)thiamine diphosphate + Enzyme N6-(lipoyl)lysine <=> Enzyme N6-(S-propyldihydrolipoyl)lysine + Thiamin diphosphate (R10997, EC 1.2.4.4). Catalysed by 2-oxoisovalerate dehydrogenase E1 component subunit alpha: TGME49_239490, TGME49_292100; 2-oxoisovalerate dehydrogenase E1 component subunit beta: TGME49_314400.
(S)-3-Methyl-2-oxopentanoic acid <=> [Dihydrolipoyllysine-residue (2-methylpropanoyl)transferase] S-(2-methylbutanoyl)dihydrolipoyllysine. (S)-3-Methyl-2-oxopentanoic acid + Enzyme N6-(lipoyl)lysine <=> [Dihydrolipoyllysine-residue (2-methylpropanoyl)transferase] S-(2-methylbutanoyl)dihydrolipoyllysine + CO2 (R04225, EC 1.2.4.4). Catalysed by 2-oxoisovalerate dehydrogenase E1 component subunit alpha: TGME49_239490, TGME49_292100; 2-oxoisovalerate dehydrogenase E1 component subunit beta: TGME49_314400.
(S)-2-Methylbutanoyl-CoA <=> [Dihydrolipoyllysine-residue (2-methylpropanoyl)transferase] S-(2-methylbutanoyl)dihydrolipoyllysine. (S)-2-Methylbutanoyl-CoA + Enzyme N6-(dihydrolipoyl)lysine <=> CoA + [Dihydrolipoyllysine-residue (2-methylpropanoyl)transferase] S-(2-methylbutanoyl)dihydrolipoyllysine (R03174, EC 2.3.1.168). Catalysed by 2-oxoisovalerate dehydrogenase E2 component (dihydrolipoyl transacylase): TGME49_319920.
D-Fructose <=> D-Fructose 6-phosphate. ATP + D-Fructose <=> ADP + D-Fructose 6-phosphate (R00760, EC 2.7.1.1). Catalysed by hexokinase: TGME49_265450.
D-Fructose 1-phosphate <=> Glycerone phosphate. D-Fructose 1-phosphate <=> Glycerone phosphate + D-Glyceraldehyde (R02568, EC 4.1.2.13). Catalysed by fructose-bisphosphate aldolase, class I: TGME49_236040, TGME49_236050.
beta-D-Glucose <=> beta-D-Glucose 6-phosphate. ATP + beta-D-Glucose <=> ADP + beta-D-Glucose 6-phosphate (R01600, EC 2.7.1.1). Catalysed by hexokinase: TGME49_265450.
CMP <=> Cytidine. CMP + H2O <=> Cytidine + Orthophosphate (R00511, EC 3.1.3.5). Catalysed by 5'-nucleotidase: TGME49_239620, TGME49_216810.
CDP <=> CMP. ATP + CMP <=> ADP + CDP (R00512, EC 2.7.4.14). Catalysed by UMP-CMP kinase: TGME49_257740.
dUDP <=> dUMP. ATP + dUMP <=> ADP + dUDP (R02098, EC 2.7.4.9). Catalysed by dTMP kinase: TGME49_306970.
dUMP <=> dCMP. dCMP + H2O <=> dUMP + Ammonia (R01663, EC 3.5.4.12). Catalysed by dCMP deaminase: TGME49_200430 (7895879).
L-Serine <=> L-Cysteine. L-Serine + Hydrogen sulfide <=> L-Cysteine + H2O (R00891, EC 4.2.1.22). Catalysed by cystathionine beta-synthase: TGME49_259180.
L-Serine <=> 5,10-Methylenetetrahydromethanopterin. L-Serine + 5,6,7,8-Tetrahydromethanopterin <=> 5,10-Methylenetetrahydromethanopterin + Glycine + H2O (R09099, EC 2.1.2.1). Catalysed by glycine hydroxymethyltransferase: TGME49_234190.
Uroporphyrinogen I <=> Coproporphyrinogen I. Uroporphyrinogen I <=> Coproporphyrinogen I + 4 CO2 (R04972, EC 4.1.1.37). Catalysed by uroporphyrinogen decarboxylase: TGME49_289940.
Heme <=> Cytochrome c. Cytochrome c <=> Apocytochrome c + Heme (R02480, EC 4.4.1.17). Catalysed by cytochrome c heme-lyase: TGME49_293390 (7899999), TGME49_314042 (7900423).
Heme <=> Heme O. Heme + H2O + trans,trans-Farnesyl diphosphate <=> Heme O + Diphosphate (R07411, EC 2.5.1.141). Catalysed by heme o synthase: TGME49_206310 (7894188).
Heme O <=> Heme A. Heme O + H2O + 2 Acceptor <=> Heme A + 2 Reduced acceptor (R07412, EC 1.17.99.9). Catalysed by heme a synthase: TGME49_228180 (7896148).
L-Proline <=> Hydroxyproline. L-Proline + 2-Oxoglutarate + Oxygen <=> Hydroxyproline + Succinate + CO2 (R01252, EC 1.14.11.2). Catalysed by prolyl 4-hydroxylase: TGME49_221270 (7895242).
